# Biosynthesis of cofactors - Granulicatella elegans
KEGG pathway geg01240
Organism: Granulicatella elegans (Prokaryotes > Bacteria > Bacilli > Granulicatella)
The steps and any description are KEGG's general ones. This genome's genes are matched to them by orthology.
Class: Pathway map

Coenzyme A biosynthesis, pantothenate => CoA (module M00120, complete in this genome)
1) Pantothenate => D-4'-Phosphopantothenate. ATP + Pantothenate <=> ADP + D-4'-Phosphopantothenate (R03018, EC 2.7.1.33). Catalysed by type I pantothenate kinase: coaA (LK443_03600).
2) D-4'-Phosphopantothenate => (R)-4'-Phosphopantothenoyl-L-cysteine. CTP + D-4'-Phosphopantothenate + L-Cysteine <=> CMP + Diphosphate + (R)-4'-Phosphopantothenoyl-L-cysteine (R04231, EC 6.3.2.5). Catalysed by phosphopantothenoylcysteine decarboxylase / phosphopantothenate---cysteine ligase: coaBC (LK443_06670).
3) (R)-4'-Phosphopantothenoyl-L-cysteine => Pantetheine 4'-phosphate. (R)-4'-Phosphopantothenoyl-L-cysteine <=> Pantetheine 4'-phosphate + CO2 (R03269, EC 4.1.1.36). Catalysed by phosphopantothenoylcysteine decarboxylase / phosphopantothenate---cysteine ligase: coaBC.
4) Pantetheine 4'-phosphate => Dephospho-CoA. ATP + Pantetheine 4'-phosphate <=> Diphosphate + Dephospho-CoA (R03035, EC 2.7.7.3). Catalysed by pantetheine-phosphate adenylyltransferase: coaD (LK443_05435).
5) Dephospho-CoA => CoA. ATP + Dephospho-CoA <=> ADP + CoA (R00130, EC 2.7.1.24). Catalysed by dephospho-CoA kinase: coaE (LK443_06480).

C1-unit interconversion, prokaryotes (module M00140, complete in this genome)
1) Tetrahydrofolate => 5,10-Methylenetetrahydrofolate. 5,10-Methylenetetrahydrofolate + Glycine + H2O <=> Tetrahydrofolate + L-Serine (R00945, EC 2.1.2.1). Catalysed by glycine hydroxymethyltransferase: LK443_04955.
2) 5,10-Methylenetetrahydrofolate <=> 5,10-Methenyltetrahydrofolate. 5,10-Methylenetetrahydrofolate + NADP+ <=> 5,10-Methenyltetrahydrofolate + NADPH (R01220, EC 1.5.1.5). Catalysed by methylenetetrahydrofolate dehydrogenase (NADP+) / methenyltetrahydrofolate cyclohydrolase: folD (LK443_08185).
3) 5,10-Methenyltetrahydrofolate <=> 10-Formyltetrahydrofolate. 5,10-Methenyltetrahydrofolate + H2O <=> 10-Formyltetrahydrofolate + H+ (R01655, EC 3.5.4.9). Catalysed by methylenetetrahydrofolate dehydrogenase (NADP+) / methenyltetrahydrofolate cyclohydrolase: folD.
4) 10-Formyltetrahydrofolate => Tetrahydrofolate. Tetrahydrofolate + Formate + ATP <=> ADP + Orthophosphate + 10-Formyltetrahydrofolate (R00943, EC 6.3.4.3). Catalysed by formate--tetrahydrofolate ligase: LK443_07030.

Adenine ribonucleotide biosynthesis, IMP => ADP,ATP (module M00049, partly present)
1) IMP => N6-(1,2-Dicarboxyethyl)-AMP. GTP + IMP + L-Aspartate <=> GDP + Orthophosphate + N6-(1,2-Dicarboxyethyl)-AMP (R01135, EC 6.3.4.4). Catalysed by adenylosuccinate synthase: LK443_03290.
2) N6-(1,2-Dicarboxyethyl)-AMP => AMP. N6-(1,2-Dicarboxyethyl)-AMP <=> Fumarate + AMP (R01083, EC 4.3.2.2). Catalysed by adenylosuccinate lyase: purB (LK443_07805).
3) AMP => ADP. ATP + AMP <=> 2 ADP (R00127, EC 2.7.4.3). Catalysed by adenylate kinase: LK443_04300.
4) ADP => ATP. Reaction R00331. No gene is listed for this step.

Further reactions
- L-Glutamate => L-Glutamyl-tRNA(Glu). tRNA(Glu) + L-Glutamate + ATP <=> L-Glutamyl-tRNA(Glu) + Diphosphate + AMP (R05578, EC 6.1.1.24). Catalysed by nondiscriminating glutamyl-tRNA synthetase: gltX (LK443_04370).
- Coproporphyrinogen III => Protoporphyrinogen IX. Coproporphyrinogen III + 2 S-Adenosyl-L-methionine <=> Protoporphyrinogen IX + 2 CO2 + 2 L-Methionine + 2 5'-Deoxyadenosine (R06895, EC 1.3.98.3). Catalysed by oxygen-independent coproporphyrinogen III oxidase: hemW (LK443_07435).
- Protoporphyrin => Heme. Protoporphyrin + Fe2+ <=> Heme + 2 H+ (R00310, EC 4.98.1.1). Catalysed by protoporphyrin/coproporphyrin ferrochelatase: hemH (LK443_07720).
- 5-Amino-6-(5'-phospho-D-ribitylamino)uracil => 5-Amino-6-(1-D-ribitylamino)uracil. 5-Amino-6-(5'-phospho-D-ribitylamino)uracil + H2O <=> 5-Amino-6-(1-D-ribitylamino)uracil + Orthophosphate (R07280, EC 3.1.3.104). Catalysed by 5-amino-6-(5-phospho-D-ribitylamino)uracil phosphatase: LK443_07005.
- Riboflavin => FMN. ATP + Riboflavin <=> ADP + FMN (R00549, EC 2.7.1.26). Catalysed by riboflavin kinase / FMN adenylyltransferase: ribF (LK443_07815).
- FMN => FAD. ATP + FMN <=> Diphosphate + FAD (R00161, EC 2.7.7.2). Catalysed by riboflavin kinase / FMN adenylyltransferase: ribF.
- Adenylyl-[sulfur-carrier protein] => Thiocarboxy-[sulfur-carrier protein]. [Enzyme]-S-sulfanylcysteine + Adenylyl-[sulfur-carrier protein] + Reduced acceptor <=> AMP + Thiocarboxy-[sulfur-carrier protein] + [Enzyme]-cysteine + Acceptor (R07461, EC 2.8.1.4). Catalysed by tRNA uracil 4-sulfurtransferase: thiI (LK443_07105).
- 4-Amino-2-methyl-5-(phosphooxymethyl)pyrimidine => 4-Amino-5-hydroxymethyl-2-methylpyrimidine diphosphate. ATP + 4-Amino-2-methyl-5-(phosphooxymethyl)pyrimidine <=> ADP + 4-Amino-5-hydroxymethyl-2-methylpyrimidine diphosphate (R04509, EC 2.7.4.7). Catalysed by hydroxymethylpyrimidine/phosphomethylpyrimidine kinase: thiD (LK443_08310).
- 4-Amino-5-hydroxymethyl-2-methylpyrimidine diphosphate + 2-(2-Carboxy-4-methylthiazol-5-yl)ethyl phosphate => Thiamin monophosphate. 4-Amino-5-hydroxymethyl-2-methylpyrimidine diphosphate + 2-(2-Carboxy-4-methylthiazol-5-yl)ethyl phosphate <=> Thiamin monophosphate + Diphosphate + CO2 (R10712, EC 2.5.1.3). Catalysed by thiamine-phosphate pyrophosphorylase: thiE (LK443_08315).
- Coproporphyrin III => Fe-coproporphyrin III. Fe-coproporphyrin III + 2 H+ <=> Coproporphyrin III + Fe2+ (R11329, EC 4.99.1.9). Catalysed by protoporphyrin/coproporphyrin ferrochelatase: hemH.
- Nicotinate D-ribonucleotide => Deamino-NAD+. ATP + Nicotinate D-ribonucleotide <=> Diphosphate + Deamino-NAD+ (R03005, EC 2.7.7.18). Catalysed by nicotinate-nucleotide adenylyltransferase: LK443_06120.
- Deamino-NAD+ => NAD+. ATP + Deamino-NAD+ + Ammonia <=> AMP + Diphosphate + NAD+ (R00189, EC 6.3.1.5). Catalysed by NAD+ synthase: nadE (LK443_01465).
- D-Fructose 6-phosphate => D-Mannose 6-phosphate. D-Mannose 6-phosphate <=> D-Fructose 6-phosphate (R00772, EC 5.3.1.8). Catalysed by mannose-6-phosphate isomerase: manA (LK443_00885).
- Dihydropteroate => Dihydrofolate. ATP + Dihydropteroate + L-Glutamate <=> ADP + Orthophosphate + Dihydrofolate (R02237, EC 6.3.2.12, 6.3.2.17). Catalysed by dihydrofolate synthase / folylpolyglutamate synthase: LK443_05585.
- Dihydrofolate <=> Tetrahydrofolate. Tetrahydrofolate + NAD+ <=> Dihydrofolate + NADH + H+ (R00936, EC 1.5.1.3). Catalysed by dihydrofolate reductase: LK443_07045.
- Dihydrofolate <=> Tetrahydrofolate. Tetrahydrofolate + NADP+ <=> Dihydrofolate + NADPH + H+ (R00939, EC 1.5.1.3). Catalysed by dihydrofolate reductase: LK443_07045.
- D-Glucose 1-phosphate => UDP-glucose. UTP + D-Glucose 1-phosphate <=> Diphosphate + UDP-glucose (R00289, EC 2.7.7.9). Catalysed by UTP--glucose-1-phosphate uridylyltransferase: galU (LK443_04820).
- 2-Dehydropantoate => (R)-Pantoate. (R)-Pantoate + NADP+ <=> 2-Dehydropantoate + NADPH + H+ (R02472, EC 1.1.1.169). Catalysed by 2-dehydropantoate 2-reductase: LK443_01490, LK443_04380.
- Thiamine => Thiamin diphosphate. ATP + Thiamine <=> AMP + Thiamin diphosphate (R00619, EC 2.7.6.2). Catalysed by thiamine pyrophosphokinase: LK443_05045.
- L-Valine <=> 3-Methyl-2-oxobutanoic acid. L-Valine + 2-Oxoglutarate <=> 3-Methyl-2-oxobutanoic acid + L-Glutamate (R01214, EC 2.6.1.42). Catalysed by branched-chain amino acid aminotransferase: LK443_01045.
- UMP <=> UDP. ATP + UMP <=> ADP + UDP (R00158, EC 2.7.4.22). Catalysed by uridylate kinase: pyrH (LK443_07590).
- Dihydrolipoylprotein => Enzyme N6-(dihydrolipoyl)lysine. Dihydrolipoylprotein + Lipoyl-carrier protein E2 <=> Glycine cleavage system H + Enzyme N6-(dihydrolipoyl)lysine (R12432, EC 2.3.1.204). Catalysed by lipoyl-[GcvH]:protein N-lipoyltransferase: LK443_02590.
- 4-Methyl-5-(2-phosphooxyethyl)thiazole + 4-Amino-5-hydroxymethyl-2-methylpyrimidine diphosphate => Thiamin monophosphate. 4-Amino-5-hydroxymethyl-2-methylpyrimidine diphosphate + 4-Methyl-5-(2-phosphooxyethyl)thiazole <=> Diphosphate + Thiamin monophosphate (R03223, EC 2.5.1.3). Catalysed by thiamine-phosphate pyrophosphorylase: thiE.
- NAD+ => NADP+. ATP + NAD+ <=> ADP + NADP+ (R00104, EC 2.7.1.23). Catalysed by NAD+ kinase: LK443_09320.
- Dihydrofolate <=> Folate. Dihydrofolate + NAD+ <=> Folate + NADH + H+ (R02235, EC 1.5.1.3). Catalysed by dihydrofolate reductase: LK443_07045.
- Folate => Tetrahydrofolate. Tetrahydrofolate + 2 NAD+ <=> Folate + 2 NADH + 2 H+ (R00937, EC 1.5.1.3). Catalysed by dihydrofolate reductase: LK443_07045.
- Tetrahydrofolate <=> THF-L-glutamate. ATP + Tetrahydrofolate + L-Glutamate <=> ADP + Orthophosphate + THF-L-glutamate (R00942, EC 6.3.2.17). Catalysed by dihydrofolate synthase / folylpolyglutamate synthase: LK443_05585.
- Folate => Tetrahydrofolate. Tetrahydrofolate + 2 NADP+ <=> Folate + 2 NADPH + 2 H+ (R00940, EC 1.5.1.3). Catalysed by dihydrofolate reductase: LK443_07045.
- Dihydrofolate <=> Folate. Dihydrofolate + NADP+ <=> Folate + NADPH + H+ (R02236, EC 1.5.1.3). Catalysed by dihydrofolate reductase: LK443_07045.
- Thiamine => 5-(2-Hydroxyethyl)-4-methylthiazole + 4-Amino-5-hydroxymethyl-2-methylpyrimidine. Thiamine + H2O <=> 4-Amino-5-hydroxymethyl-2-methylpyrimidine + 5-(2-Hydroxyethyl)-4-methylthiazole + H+ (R02133, EC 3.5.99.2). Catalysed by thiaminase (transcriptional activator TenA): tenA (LK443_08330).
- 4-Amino-5-hydroxymethyl-2-methylpyrimidine => 4-Amino-2-methyl-5-(phosphooxymethyl)pyrimidine. ATP + 4-Amino-5-hydroxymethyl-2-methylpyrimidine <=> ADP + 4-Amino-2-methyl-5-(phosphooxymethyl)pyrimidine (R03471, EC 2.7.1.49). Catalysed by hydroxymethylpyrimidine/phosphomethylpyrimidine kinase: thiD.
- 5-(2-Hydroxyethyl)-4-methylthiazole => 4-Methyl-5-(2-phosphooxyethyl)thiazole. ATP + 5-(2-Hydroxyethyl)-4-methylthiazole <=> ADP + 4-Methyl-5-(2-phosphooxyethyl)thiazole (R04448, EC 2.7.1.50). Catalysed by hydroxyethylthiazole kinase: LK443_08320.
- Enzyme N6-(dihydrolipoyl)lysine <=> Enzyme N6-(lipoyl)lysine. Enzyme N6-(dihydrolipoyl)lysine + NAD+ <=> Enzyme N6-(lipoyl)lysine + NADH + H+ (R07618, EC 1.8.1.4). Catalysed by dihydrolipoyl dehydrogenase: lpdA (LK443_06905).
- Pyridoxal <=> Pyridoxal phosphate. ATP + Pyridoxal <=> ADP + Pyridoxal phosphate (R00174, EC 2.7.1.35). Catalysed by pyridoxine kinase: LK443_00610.
- L-Methionine => S-Adenosyl-L-methionine. Orthophosphate + Diphosphate + S-Adenosyl-L-methionine <=> ATP + L-Methionine + H2O (R00177, EC 2.5.1.6). Catalysed by S-adenosylmethionine synthetase: metK (LK443_08910).
- Nicotinate => Nicotinate D-ribonucleotide. Nicotinate D-ribonucleotide + Diphosphate + ADP + Orthophosphate <=> Nicotinate + 5-Phospho-alpha-D-ribose 1-diphosphate + ATP + H2O + H+ (R01724, EC 6.3.4.21). Catalysed by nicotinate phosphoribosyltransferase: LK443_01470.
- Pyridoxine <=> Pyridoxine phosphate. ATP + Pyridoxine <=> ADP + Pyridoxine phosphate (R01909, EC 2.7.1.35). Catalysed by pyridoxine kinase: LK443_00610.
- L-Cysteine => [Enzyme]-S-sulfanylcysteine. [Enzyme]-cysteine + L-Cysteine <=> [Enzyme]-S-sulfanylcysteine + L-Alanine (R07460, EC 2.8.1.7). Catalysed by cysteine desulfurase: LK443_07100, LK443_08270.
- Octanoic acid => [Lipoyl-carrier protein E2]-N6-octanoyl-L-lysine. ATP + Octanoic acid + Lipoyl-carrier protein E2 <=> [Lipoyl-carrier protein E2]-N6-octanoyl-L-lysine + AMP + Diphosphate (R12429, EC 6.3.1.20). Catalysed by lipoate---protein ligase: LK443_04155, LK443_05135.
- 7,8-Dihydrobiopterin => Tetrahydrobiopterin. Tetrahydrobiopterin + NADP+ <=> 7,8-Dihydrobiopterin + NADPH + H+ (R11765, EC 1.5.1.3). Catalysed by dihydrofolate reductase: LK443_07045.
- THF-polyglutamate <=> THF-polyglutamate. ATP + THF-polyglutamate(n) + L-Glutamate <=> ADP + Orthophosphate + THF-polyglutamate(n+1) (R04241, EC 6.3.2.17). Catalysed by dihydrofolate synthase / folylpolyglutamate synthase: LK443_05585.

Modules complete in this genome
- C1-unit interconversion, prokaryotes (M00140)
- Coenzyme A biosynthesis, pantothenate => CoA (M00120)
